Phenylalanine, tyrosine and tryptophan biosynthesis in Yersinia pestis KIM10+
Subsystem of Path2Models BMID000000141802, a genome-scale metabolic model of Yersinia pestis KIM10+. It holds 30 reactions and 21 genes.
The model assigns no subsystems; reactions are grouped by the KEGG pathway of their KEGG reaction, so a group may be only a fragment of its pathway. Arrows are two-way because the pipeline did not curate directions.

- H2O + D-glyceraldehyde 3-phosphate + L-tryptophan zwitterion <-> L-serine + (1S,2R)-1-C-(indol-3-yl)glycerol 3-phosphate(2-) in the intracellular. L-serine hydro-lyase [adding 1-C-(indol-3-yl)glycerol 3-phosphate; L-tryptophan and glyceraldehyde-3-phosphate-forming] (EC 4.2.1.20), encoded by y2047 or y2048.
- indole + D-glyceraldehyde 3-phosphate <-> (1S,2R)-1-C-(indol-3-yl)glycerol 3-phosphate(2-) in the intracellular. (1S,2R)-1-C-(indol-3-yl)glycerol 3-phosphate D-glyceraldehyde-3-phosphate-lyase (EC 4.1.2.8, 4.2.1.20), encoded by y2047.
- H(+) + 1-(2-carboxylatophenylamino)-1-deoxy-D-ribulose 5-phosphate(3-) <-> CO(2) + H2O + (1S,2R)-1-C-(indol-3-yl)glycerol 3-phosphate(2-) in the intracellular. 1-(2-Carboxyphenylamino)-1-deoxy-D-ribulose-5-phosphate carboxy-lyase(cyclizing) (EC 4.1.1.48), encoded by y2049.
- H(+) + prephenate <-> CO(2) + H2O + keto-phenylpyruvate in the intracellular. prephenate hydro-lyase (decarboxylating; phenylpyruvate-forming) (EC 1.3.1.12, 4.2.1.51, 4.2.1.91), encoded by y0847.
- H(+) + L-arogenate(1-) <-> CO(2) + H2O + L-phenylalanine in the intracellular. L-arogenate hydro-lyase (decarboxylating; L-phenylalanine-forming) (EC 4.2.1.51, 4.2.1.91), encoded by y0847.
- prephenate + NAD(+) <-> NADH(2-) + CO(2) + 3-(4-hydroxyphenyl)pyruvate in the intracellular. Prephenate:NAD+ oxidoreductase(decarboxylating) (EC 1.3.1.12, 1.3.1.43, 1.3.1.52), encoded by y0904.
- 2-oxoglutarate + L-tyrosine zwitterion <-> 3-(4-hydroxyphenyl)pyruvate + L-glutamate in the intracellular. L-tyrosine:2-oxoglutarate aminotransferase (EC 2.6.1.1, 2.6.1.5, 2.6.1.57, 2.6.1.9), encoded by y2760 or y2622 or y0579.
- CO(2) + 3-(4-hydroxyphenyl)pyruvate + NADPH <-> NADP(+) + prephenate in the intracellular. Prephenate:NADP+ oxidoreductase(decarboxylating) (EC 1.3.1.13, 1.3.1.43), encoded by y0904.
- H(+) + NADPH + 3-Dehydroshikimate <-> NADP(+) + shikimate in the intracellular. Shikimate:NADP+ 3-oxidoreductase (EC 1.1.1.25, 1.1.1.282), encoded by y1769 or y4028.
- H(+) + 3-phosphoshikimate + ADP <-> ATP + shikimate in the intracellular. ATP:shikimate 3-phosphotransferase (EC 2.7.1.71), encoded by y0972 or y3933.
- 3-Dehydroshikimate + pyrroloquinoline quinol(3-) <-> pyrroloquinoline quinone + shikimate in the intracellular. Shikimate:pyrroloquinoline-quinone 3-oxidoreductase (EC 1.1.5.8, 1.1.99.25), encoded by y1769 or y4028.
- H(+) + NADH(2-) + 3-Dehydroshikimate <-> shikimate + NAD(+) in the intracellular. shikimate:NAD+ 3-oxidoreductase (EC 1.1.1.-, 1.1.1.25, 1.1.1.282), encoded by y1769 or y4028.
- H2O + NAD(+) + L-phenylalanine <-> H(+) + NADH(2-) + NH4(+) + keto-phenylpyruvate in the intracellular. L-phenylalanine:NAD+ oxidoreductase (deaminating) (EC 1.4.1.20, 1.4.1.9), encoded by y0579 or y2622 or y2760.
- H(+) + anthranilate + H2O + pyruvate <-> NH4(+) + chorismate(2-) in the intracellular. chorismate pyruvate-lyase (amino-accepting; anthranilate-forming) (EC 4.1.3.27), encoded by y2051.
- chorismate(2-) + phosphate <-> 5-O-(1-carboxylatovinyl)-3-phosphonatoshikimate in the intracellular. 5-O-(1-Carboxyvinyl)-3-phosphoshikimate phosphate-lyase (chorismate-forming) (EC 4.2.3.5), encoded by y1585.
- 3-phosphoshikimate + phosphoenolpyruvate <-> 5-O-(1-carboxylatovinyl)-3-phosphonatoshikimate + phosphate in the intracellular. Phosphoenolpyruvate:3-phosphoshikimate 5-O-(1-carboxyvinyl)-transferase (EC 2.5.1.19), encoded by y2783.
- H(+) + anthranilate + pyruvate + L-glutamate <-> chorismate(2-) + L-glutamine zwitterion in the intracellular. Chorismate pyruvate-lyase (amino-accepting) (EC 4.1.3.27), encoded by y2051.
- chorismate(2-) <-> prephenate in the intracellular. Chorismate pyruvatemutase (EC 5.4.99.5), encoded by y0904 or y2828.
- oxaloacetate + L-arogenate(1-) <-> L-aspartate(1-) + prephenate in the intracellular. L-arogenate:2-oxoglutarate aminotransferase (EC 2.6.1.57, 2.6.1.78), encoded by y0579.
- 2-oxoglutarate + L-arogenate(1-) <-> prephenate + L-glutamate in the intracellular. L-arogenate:2-oxoglutarate aminotransferase (EC 2.6.1.79), encoded by y0579.
- 2-oxoglutarate + L-phenylalanine <-> keto-phenylpyruvate + L-glutamate in the intracellular. L-Phenylalanine:2-oxoglutarate aminotransferase (EC 2.6.1.1, 2.6.1.24, 2.6.1.42, 2.6.1.5, 2.6.1.57, 2.6.1.58, 2.6.1.60, 2.6.1.7, 2.6.1.9), encoded by y0579 or y2622 or y2760.
- H2O + dioxygen + L-phenylalanine <-> NH4(+) + keto-phenylpyruvate + hydrogen peroxide in the intracellular. L-Phenylalanine:oxygen oxidoreductase (deaminating) (EC 1.4.3.2), encoded by y0579 or y2622 or y2760.
- H(+) + H2O + dioxygen + L-tyrosine zwitterion <-> H(+) + NH4(+) + 3-(4-hydroxyphenyl)pyruvate + hydrogen peroxide in the intracellular. L-Tyrosine:oxygen oxidoreductase (deaminating) (EC 1.4.3.2), encoded by y0579 or y2622 or y2760.
- pyruvate + L-tyrosine zwitterion <-> 3-(4-hydroxyphenyl)pyruvate + L-alanine zwitterion in the intracellular. L-tyrosine:pyruvate aminotransferase (EC 2.6.1.58), encoded by y0579 or y2622 or y2760.
- pyruvate + L-phenylalanine <-> keto-phenylpyruvate + L-alanine zwitterion in the intracellular. L-phenylalanine:pyruvate aminotransferase (EC 2.6.1.58), encoded by y0579 or y2622 or y2760.
- H2O + L-tryptophan zwitterion <-> indole + L-serine in the intracellular. L-serine hydro-lyase (adding indole; L-tryptophan-forming) (EC 4.2.1.122, 4.2.1.20), encoded by y2048 or y2047.
- H2O + D-erythrose 4-phosphate(2-) + phosphoenolpyruvate <-> 7-phospho-2-dehydro-3-deoxy-D-arabino-heptonate + phosphate in the intracellular. Phosphoenolpyruvate:D-erythrose-4-phosphate C-(1-carboxyvinyl)transferase (phosphate hydrolysing, 2-carboxy-2-oxoethyl-forming) (EC 2.5.1.54, 4.1.2.15), encoded by y0903 or y1928 or y3049.
- (-)-3-dehydroquinate + phosphate <-> 7-phospho-2-dehydro-3-deoxy-D-arabino-heptonate in the intracellular. 2-Dehydro-3-deoxy-D-arabino-heptonate 7-phosphate phosphate-lyase (cyclyzing) (EC 4.2.3.4, 4.6.1.3), encoded by y3934.
- N-(5-phosphonato-beta-D-ribosyl)anthranilate <-> 1-(2-carboxylatophenylamino)-1-deoxy-D-ribulose 5-phosphate(3-) in the intracellular. N-(5-Phospho-beta-D-ribosyl)anthranilate ketol-isomerase (EC 5.3.1.24), encoded by y2049.
- H2O + 3-Dehydroshikimate <-> (-)-3-dehydroquinate in the intracellular. 3-Dehydroquinate hydro-lyase (EC 4.2.1.10), encoded by y0207.